41276.4 (emmamglass/ProbioticsAndWomensHealth): Pantothenate and CoA biosynthesis
Organism: Brevundimonas vesicularis
13 reactions and 14 genes.
The model file names no subsystems; reactions are grouped by the subsystem or pathway that their identifiers have in BiGG, VMH, KEGG or MetaCyc, so a group may be only a fragment of its pathway.
The model names genes by KEGG entries, such as bvc:CEP68_12240. These are probably homologs, not this organism's own genes.

- 2 Pyruvate + H+ → ALCTT + CO2 in the cytosol. Acetolactate Synthase (EC 2.2.1.6), encoded by bvc:CEP68_12240 or brev:E7T10_05790.
- NADPH + H+ + ALCTT ⇌ 2,3-Dihydroxy-isovalerate + NADP in the cytosol. 2,3-Dihydroxy-3-Methylbutanoate:Nadp+ Oxidoreductase (Isomerizing) (EC 1.1.1.86), encoded by bvc:CEP68_12235 or bvc:CEP68_16365.
- 2,3-Dihydroxy-isovalerate → H2O + 3-Methyl-2-oxobutanoate in the cytosol. 2,3-Dihydroxy-3-methylbutanoate hydro-lyase (EC 4.2.1.9), encoded by bvc:CEP68_12230 or bvc:CEP68_01700.
- H2O + 3-Methyl-2-oxobutanoate + 5-10-Methylenetetrahydrofolate ⇌ 2-Dehydropantoate + Tetrahydrofolate in the cytosol. 3-CH3-2-OXOBUTANOATE-OH-CH3-XFER-RXN (EC 2.1.2.11), encoded by bvc:CEP68_01515.
- apo-ACP + CoA ⇌ Adenosine 3-5-bisphosphate + ACP in the cytosol. CoA:apo-[acyl-carrier-protein] pantetheinephosphotransferase (EC 2.7.8.-, 2.7.8.7), encoded by bvc:CEP68_16600.
- Pantetheine + ATP ⇌ Phosphopantetheine + ADP + H+ in the cytosol. ATP:pantothenate 4'-phosphotransferase (EC 2.7.1.33, 2.7.1.34), encoded by bvc:CEP68_00360.
- Dephospho-CoA + H2O ⇌ Phosphopantetheine + AMP + 2 H+ in the cytosol. Dephospho-CoA nucleotidohydrolase (EC 3.6.1.9), encoded by bvc:CEP68_16135.
- ATP + Phosphopantetheine → PPi + Dephospho-CoA in the cytosol. Pantetheine-Phosphate Adenylyltransferase (EC 2.7.7.3), encoded by brg:A4249_02805.
- ATP + Dephospho-CoA → ADP + CoA + H+ in the cytosol. Dephospho-Coa Kinase (EC 2.7.1.24), encoded by apag:EIA51_08545 or bvc:CEP68_08435.
- ATP + PAN ⇌ ADP + H+ + 4-phosphopantothenate in the cytosol. ATP:pantothenate 4'-phosphotransferase (EC 2.7.1.33), encoded by bvc:CEP68_00360.
- 4-phosphopantothenate + CTP + L-Cysteine → PPi + CMP + 2 H+ + (R)-4'-Phosphopantothenoyl-L-cysteine in the cytosol. (R)-4'-Phosphopantothenate:L-Cysteine Ligase (EC 6.3.2.5), encoded by bvc:CEP68_08235.
- (R)-4'-Phosphopantothenoyl-L-cysteine + H+ → CO2 + Phosphopantetheine in the cytosol. N-[(R)-4'-Phosphopantothenoyl]-L-cysteine carboxy-lyase (EC 4.1.1.36), encoded by bvc:CEP68_08235.
- N-Pantothenoylcysteine + ATP ⇌ ADP + H+ + (R)-4'-Phosphopantothenoyl-L-cysteine in the cytosol. ATP:pantothenate 4'-phosphotransferase (EC 2.7.1.33), encoded by bvc:CEP68_00360.